bin16_IDBA_re-assembly_contigs.fa_assembly.RAST.mdl (vicru93/Community-scale-metabolic-modelling-in-AD): Fructose and mannose metabolism
Organism: an organism or community that the file does not name
7 reactions and 11 genes.
The model file names no subsystems; reactions are grouped by the subsystem or pathway that their identifiers have in BiGG, VMH, KEGG or MetaCyc, so a group may be only a fragment of its pathway.

1. ATP:D-fructose-1-phosphate 6-phosphotransferase (rxn01492_c0), EC 2.7.1.56
   ATP + D-fructose-1-phosphate → ADP + H+ + D-fructose-1,6-bisphosphate  (cytosol)
   Genes: bin16_IDBA_re-assembly_contigs.fa_assembly.RAST.CDS.1152 and bin16_IDBA_re-assembly_contigs.fa_assembly.RAST.CDS.1152_mRNA

2. ATP:L-rhamnulose 1-phosphotransferase (rxn02161_c0), EC 2.7.1.5
   ATP + L-Rhamnulose → ADP + H+ + L-Rhamnulose 1-phosphate  (cytosol)
   Genes: bin16_IDBA_re-assembly_contigs.fa_assembly.RAST.CDS.1435_mRNA and bin16_IDBA_re-assembly_contigs.fa_assembly.RAST.CDS.1435

3. D-Fructose 1-phosphate D-glyceraldehyde-3-phosphate-lyase (rxn01870_c0), EC 4.1.2.13
   D-fructose-1-phosphate ⇌ Glycerone-phosphate + D-Glyceraldehyde  (cytosol)
   Genes: bin16_IDBA_re-assembly_contigs.fa_assembly.RAST.CDS.553 and bin16_IDBA_re-assembly_contigs.fa_assembly.RAST.CDS.553_mRNA

4. L-fucose aldose-ketose-isomerase (rxn02263_c0), EC 5.3.1.3, 5.3.1.25
   L-Fucose ⇌ L-Fuculose  (cytosol)
   Genes: bin16_IDBA_re-assembly_contigs.fa_assembly.RAST.CDS.1065

5. D-Mannose 6-phosphate 1,6-phosphomutase (rxn01329_c0), EC 5.4.2.8
   D-mannose-6-phosphate ⇌ D-Mannose1-phosphate  (cytosol)
   Genes: bin16_IDBA_re-assembly_contigs.fa_assembly.RAST.CDS.420_mRNA and bin16_IDBA_re-assembly_contigs.fa_assembly.RAST.CDS.420

6. GTP:alpha-D-mannose-1-phosphate guanylyltransferase (rxn00641_c0), EC 2.7.7.13
   GTP + D-Mannose1-phosphate → PPi + GDP-mannose  (cytosol)
   Genes: bin16_IDBA_re-assembly_contigs.fa_assembly.RAST.CDS.1443_mRNA and bin16_IDBA_re-assembly_contigs.fa_assembly.RAST.CDS.1443

7. GDP:D-mannose-1-phosphate guanylyltransferase (rxn00640_c0), EC 2.7.7.22
   GDP + D-Mannose1-phosphate → Phosphate + GDP-mannose  (cytosol)
   Genes: bin16_IDBA_re-assembly_contigs.fa_assembly.RAST.CDS.1443_mRNA and bin16_IDBA_re-assembly_contigs.fa_assembly.RAST.CDS.1443